heptadecane biosynthesis in Brevundimonas naejangsanensis
Subsystem of Brevundimonas-naejangsanensis (paromita98/RECONSTRUCTION-OF-GENOME-SCALE-METABOLIC-MODEL), a genome-scale metabolic model of Brevundimonas naejangsanensis. It holds 4 reactions and 1 gene.

1. myristate-[acyl-carrier-protein] ligase, EC 6.2.1.20
   ATP + ACP + Myristic acid => PPi + H+ + AMP + Myristoyl-ACP  (cytosol)
   Genes: NZ_CP032707_1_2663557_2665026

2. laurate-[acyl-carrier-protein] ligase, EC 6.2.1.20
   ATP + ACP + ddca => PPi + H+ + AMP + Dodecanoyl-ACP  (cytosol)
   Genes: NZ_CP032707_1_2663557_2665026

3. acyl-[acyl-carrier-protein] synthetase  (n-C10:0), EC 6.2.1.20
   ATP + ACP + Decanoate => PPi + H+ + AMP + Decanoyl-ACP  (cytosol)
   Genes: NZ_CP032707_1_2663557_2665026

4. acyl-[acyl-carrier-protein] synthetase  (n-C8:0), EC 6.2.1.20
   ATP + ACP + octanoate => PPi + H+ + AMP + Octanoyl-ACP  (cytosol)
   Genes: NZ_CP032707_1_2663557_2665026